Methylglyoxal Metabolism in Escherichia coli str. K-12 substr. MG1655
Subsystem of succinateaerobicNH4 (SBRG/MetPath), a genome-scale metabolic model of Escherichia coli str. K-12 substr. MG1655. It holds 9 reactions and 8 genes.

reaction | equation | compartment | EC | gene rule | PMID
Aminoacetone:oxygen oxidoreductase(deaminating)(flavin-containing) | Aminoacetone + H2O + O2 → Hydrogen peroxide + Methylglyoxal + Ammonium | cytosol | 1.4.3.21, 1.4.3.4, 1.4.3.6 | - | -
Aldose reductase (methylglyoxal) | H+ + Methylglyoxal + NADPH → Acetol + NADP+ | cytosol | 1.1.1, 1.1.1.- | dkgA or dkgB or yeaE or gpr | -
Glyoxalase III | H2O + Methylglyoxal → H+ + D-Lactate | cytosol | 4.2.1.130 | - | -
D-Lactaldehyde:NAD+ 1-oxidoreductase | H+ + Methylglyoxal + NADH → D-Lactaldehyde + NAD+ | cytosol | 1.1.1.78, 1.1.1.79 | gldA | -
Lacaldehyde reductase (R-propane-1,2-diol forming) | H+ + D-Lactaldehyde + NADH ⇌ (R)-Propane-1,2-diol + NAD+ | cytosol | 1.1.1.77 | - | -
L-Lactaldehyde:NADP+ 1-oxidoreductase | H+ + Methylglyoxal + NADPH → L-Lactaldehyde + NADP+ | cytosol | 1.1.1.283, 1.2.1.49 | - | -
Lactoylglutathione lyase | Reduced glutathione + Methylglyoxal → (R)-S-Lactoylglutathione | cytosol | 4.4.1.5 | gloA | -
Hydroxyacylglutathione hydrolase | H2O + (R)-S-Lactoylglutathione → Reduced glutathione + H+ + D-Lactate | cytosol | 3.1.2.6 | gloB | -
Methylglyoxal synthase | Dihydroxyacetone phosphate → Methylglyoxal + Phosphate | cytosol | 4.2.3.3 | mgsA | -

Genes: dkgA, dkgB, yeaE, gpr, gloB, gldA, gloA, mgsA